Cardiolipin Biosynthesis CL(i-12:0/a-13:0/18:2(9Z,11Z)/i-17:0)[rac] (SMP0541949)

Organism: Bos taurus
Category: Metabolite Pathway / Metabolic
Propagated by homology from SMP0356495

Description
Cardiolipin (CL) is an important component of the inner mitochondrial membrane where it constitutes about 20% of the total lipid composition. It is essential for the optimal function of numerous enzymes that are involved in mitochondrial energy metabolism (Wikipedia). Cardiolipin biosynthesis occurs mainly in the mitochondria, but there also exists an alternative synthesis route for CDP-diacylglycerol that takes place in the endoplasmic reticulum. This second route may supplement this pathway. All membrane-localized enzymes are coloured dark green in the image. First, dihydroxyacetone phosphate (or glycerone phosphate) from glycolysis is used by the cytosolic enzyme glycerol-3-phosphate dehydrogenase [NAD(+)] to synthesize sn-glycerol 3-phosphate. Second, the mitochondrial outer membrane enzyme glycerol-3-phosphate acyltransferase esterifies an acyl-group to the sn-1 position of sn-glycerol 3-phosphate to form 1-acyl-sn-glycerol 3-phosphate (lysophosphatidic acid or LPA). Third, the enzyme 1-acyl-sn-glycerol-3-phosphate acyltransferase converts LPA into phosphatidic acid (PA or 1,2-diacyl-sn-glycerol 3-phosphate) by esterifying an acyl-group to the sn-2 position of the glycerol backbone. PA is then transferred to the inner mitochondrial membrane to continue cardiolipin synthesis. Fourth, magnesium-dependent phosphatidate cytidylyltransferase catalyzes the conversion of PA into CDP-diacylglycerol. Fifth, CDP-diacylglycerol--glycerol-3-phosphate 3-phosphatidyltransferase synthesizes phosphatidylglycerophosphate (PGP). Sixth, phosphatidylglycerophosphatase and protein-tyrosine phosphatase dephosphorylates PGP to form phosphatidylglycerol (PG). Last, cardiolipin synthase catalyzes the synthesis of cardiolipin by transferring a phosphatidyl group from a second CDP-diacylglycerol to PG. It requires a divalent metal cation cofactor.

Proteins
Glycerol-3-phosphate dehydrogenase [NAD(+)], cytoplasmic (GPD1, Q5EA88); Glycerol-3-phosphate dehydrogenase [NAD(+)], cytoplasmic (GPD1, Q2HJE6); Phosphatidate cytidylyltransferase 2 (CDS2, A0JNC1); CDP-diacylglycerol--glycerol-3-phosphate 3-phosphatidyltransferase, mitochondrial (PGS1, Q2KJ28); Glycerol-3-phosphate acyltransferase; 1-Acyl-sn-glycerol-3-phosphate acyltransferase epsilon; Phosphatidylglycerophosphatase and protein-tyrosine phosphatase 1; Cardiolipin synthase

Genes in the diagram
GPAM, AGPAT4, PTPMT1, CRLS1

Metabolites
Anteisotridecanoyl-CoA; CDP-DG(18:2(9Z,11Z)/i-17:0); CDP-DG(i-12:0/a-13:0); Coenzyme A; Cytidine monophosphate; Cytidine triphosphate; Dihydroxyacetone phosphate; Glycerol 3-phosphate; Hydrogen Ion; Isododecanoyl-CoA; LysoPA(i-12:0/0:0); NAD; NADH; PA(i-12:0/a-13:0); PG(16:0/16:0); PGP(i-12:0/a-13:0); Phosphate; Pyrophosphate; Water

Reactions among these elements
1. Dihydroxyacetone phosphate + NADH => Glycerol 3-phosphate + NAD; enzyme: Glycerol-3-phosphate dehydrogenase [NAD(+)], cytoplasmic (GPD1)
2. Isododecanoyl-CoA + Glycerol 3-phosphate => Coenzyme A + LysoPA(i-12:0/0:0); enzyme: Glycerol-3-phosphate acyltransferase
3. LysoPA(i-12:0/0:0) + Anteisotridecanoyl-CoA => PA(i-12:0/a-13:0) + Coenzyme A; enzyme: 1-Acyl-sn-glycerol-3-phosphate acyltransferase epsilon
4. Cytidine triphosphate + PA(i-12:0/a-13:0) => Pyrophosphate + CDP-DG(i-12:0/a-13:0); enzyme: Phosphatidate cytidylyltransferase 2
5. CDP-DG(i-12:0/a-13:0) + Glycerol 3-phosphate => PGP(i-12:0/a-13:0) + Cytidine monophosphate; enzyme: CDP-diacylglycerol--glycerol-3-phosphate 3-phosphatidyltransferase, mitochondrial

References
PMID 16305752, PMID 16276094, PMID 19393038